Generated by homology with MetaCyc database (JunGeng/Microbiota-D3): UTP and CTP de novo biosynthesis
Organism: Parabacteroides distasonis ATCC 8503
3 reactions and 4 genes.

reaction | equation | compartment | EC | gene rule | PMID
UMP kinase | ATP + UMP => ADP + UDP | system | 2.7.4.22, 2.7.4.14 | WP_005859761.1 | -
UDP kinase | ATP + UDP => ADP + UTP | system | 2.7.4.6 | FQN59_RS01965 [WP_005854805.1] or WP_011966511.1 | -
CTP synthetase;CTP synthase | ATP + L-glutamine + UTP + H2O => ADP + CTP + L-glutamate + 2 H+ + phosphate | system | 6.3.4.2 | WP_005855672.1 | -